Histidine metabolism in Escherichia coli NCCP15647
Subsystem of AGORA2 Escherichia coli NCCP15647, a genome-scale metabolic model of Escherichia coli NCCP15647, version 2.01. It holds 16 reactions and 19 genes.

- ATP + 5-Phospho-alpha-D-ribose 1-diphosphate -> Diphosphate + 1-(5-Phosphoribosyl)-ATP in the cytosol. ATP phosphoribosyltransferase (EC 2.4.2.17), encoded by 1169663.3.3622_1.peg. MetaNetX MNXR68424.
- H2O + 1-(5-Phosphoribosyl)-ATP -> H+ + Diphosphate + 1-(5-Phosphoribosyl)-AMP in the cytosol. phosphoribosyl-ATP pyrophosphatase (EC 3.6.1.31), encoded by 1169663.3.3629_5_4.peg. MetaNetX MNXR4426.
- H2O + 1-(5-Phosphoribosyl)-AMP -> 1-(5-Phosphoribosyl)-5-[(5-phosphoribosylamino)methylideneamino]imidazole-4-carboxamide in the cytosol. phosphoribosyl-AMP cyclohydrolase (EC 3.5.4.19), encoded by 1169663.3.3629_5_4.peg. MetaNetX MNXR4424.
- 1-(5-Phosphoribosyl)-5-[(5-phosphoribosylamino)methylideneamino]imidazole-4-carboxamide <-> 5-[(5-phospho-1-deoxyribulos-1-ylamino)methylideneamino]-1-(5-phosphoribosyl)imidazole-4-carboxamide in the cytosol. 1-(5-phosphoribosyl)-5-[(5-phosphoribosylamino)methylideneamino)imidazole-4-carboxamide isomerase (EC 5.3.1.16), encoded by 1169663.3.3627_6.peg. MetaNetX MNXR4439.
- L-glutamine + 5-[(5-phospho-1-deoxyribulos-1-ylamino)methylideneamino]-1-(5-phosphoribosyl)imidazole-4-carboxamide -> 5-Amino-1-(5-Phospho-D-ribosyl)imidazole-4-carboxamide + D-erythro-1-(Imidazol-4-yl)glycerol 3-phosphate + L-glutamate + H+ in the cytosol. Imidazole-glycerol-3-phosphate synthase (EC 2.4.2.-), encoded by 1169663.3.3626_7.peg. MetaNetX MNXR31741.
- D-erythro-1-(Imidazol-4-yl)glycerol 3-phosphate -> H2O + 3-(Imidazol-4-yl)-2-oxopropyl phosphate in the cytosol. imidazoleglycerol-phosphate dehydratase (EC 4.2.1.19), encoded by 1169663.3.3625_11_8.peg. MetaNetX MNXR3090.
- 2-Oxoglutarate + L-Histidinol phosphate <-> L-glutamate + 3-(Imidazol-4-yl)-2-oxopropyl phosphate in the cytosol. Histidinol-phosphate aminotransferase (EC 2.6.1.9), encoded by 1169663.3.3624_9.peg. MetaNetX MNXR31722.
- N-Formimidoyl-L-glutamate + H2O + H+ -> Formamide + L-glutamate in the cytosol. formimidoylglutamase (EC 3.5.3.8), encoded by WA3_RS0104505. MetaNetX MNXR33152.
- H2O + L-Histidinol phosphate -> L-Histidinol + phosphate in the cytosol. histidinol-phosphatase (EC 3.1.3.15), encoded by 1169663.3.3625_11_8.peg. MetaNetX MNXR2969.
- H2O + L-Histidinol + 2 NAD+ -> 3 H+ + L-histidine + 2 NADH in the cytosol. histidinol dehydrogenase (EC 1.1.1.23), encoded by 1169663.3.3623_15.peg. MetaNetX MNXR2968.
- H+ + L-histidine -> CO2 + Histamine in the cytosol. Histidine Decarboxylase (EC 4.1.1.22, 4.1.1.28), encoded by WA3_RS0110350 or WP_001005579.1. Rhea 20843; KEGG R01167; MetaNetX MNXR100581.
- L-Histidinol + NAD+ <-> H+ + L-Histidinal + NADH in the cytosol. L-histidinol:NAD+ oxidoreductase, encoded by (WA3_RS0118410 or WP_001367820.1) or (WP_001367820.1 or WA3_RS0118410). MetaNetX MNXR58251.
- H2O + L-Histidinal + NAD+ -> 2 H+ + L-histidine + NADH in the cytosol. L-histidinal:NAD+ oxidoreductase, encoded by (WA3_RS0118410 or WP_001367820.1) or (WA3_RS0118410 or WP_001367820.1). MetaNetX MNXR59227.
- H2O + imidazole-4-acetaldehyde + NAD+ -> 2 H+ + imidazol-4-ylacetate + NADH in the cytosol. Imidazole Acetaldeyde Dehydrogenase (EC 1.2.1.3), encoded by WP_000153502.1 or WP_000115948.1 or WP_001075711.1 or WP_000183978.1 or WP_001065574.1. Rhea 31062; KEGG R04065; MetaNetX MNXR95745.
- H2O + Indole-3-acetamide -> indole-3-acetate + Ammonium in the cytosol. iad[c] amidohydrolase (EC 3.5.1.4), encoded by WA3_RS0122960. MetaNetX MNXR81679.
- H2O + N-Formyl-L-aspartate <-> L-aspartate + Formate in the cytosol. N-Formyl-L-aspartate amidohydrolase, encoded by WA3_RS0119335.

Genes: 1169663.3.3622_1.peg, WA3_RS0104505, WA3_RS0110350, WP_001005579.1, 1169663.3.3623_15.peg, WA3_RS0118410, WP_001367820.1, 1169663.3.3625_11_8.peg, 1169663.3.3624_9.peg, 1169663.3.3626_7.peg, WP_000153502.1, WP_000115948.1, WP_001075711.1, WP_000183978.1, WP_001065574.1, WA3_RS0122960, WA3_RS0119335, 1169663.3.3629_5_4.peg, 1169663.3.3627_6.peg